One subsystem of CAG-269_sp944387495 (ParkinsonLab/Chicken_microbiome), a genome-scale metabolic model of an organism or community that the file does not name: 3 reactions and 3 genes.

- Acetyl-CoA + carboxybiotin → Malonyl-CoA + BIOT in the cytosol. Acetyl-CoA carbon-dioxide ligase (EC 2.1.3.15), encoded by k141_319_2785_3558 and k141_319_1890_2717.
- ATP + H2CO3 + Holo-[carboxylase] → Phosphate + H+ + ADP + Carboxybiotin-carboxyl-carrier protein in the cytosol. biotin-carboxyl-carrier-protein:carbon-dioxide ligase (ADP-forming) (EC 6.3.4.14), encoded by k141_319_521_1843. KEGG R04385; MetaNetX MNXR96330.
- Acetyl-CoA + Carboxybiotin-carboxyl-carrier protein → Malonyl-CoA + Holo-[carboxylase] in the cytosol. Acetyl-CoA:carbon-dioxide ligase (ADP-forming) (EC 2.1.3.15), encoded by k141_319_2785_3558 and k141_319_1890_2717. KEGG R04386; MetaNetX MNXR95220.

Genes: k141_319_2785_3558, k141_319_1890_2717, k141_319_521_1843

Subsystem: biotin-carboxyl carrier protein assembly